output_orthofinder_from_HS (PaulineGHG/aucomana): Reactions with no subsystem (part 1 of 3)
Organism: an organism or community that the file does not name
474 reactions and 467 genes.

reaction | equation | compartment | EC | gene rule | PMID
1.17.4.2-RXN: anaerobic ribonucleoside-triphosphate reductase | a ribonucleoside triphosphate + a reduced thioredoxin => a 2'-deoxyribonucleoside 5'-triphosphate + an oxidized thioredoxin + H2O | cytosol | - | SF4252 | -
1.2.7.5-RXN: aldehyde ferredoxin oxidoreductase | an aldehyde + H2O + 2 an oxidized ferredoxin [iron-sulfur] cluster => a carboxylate + 3 H+ + 2 a reduced ferredoxin [iron-sulfur] cluster | cytosol | - | SF1701 | -
1.7.2.3-RXN: trimethylamine-N-oxide reductase | trimethylamine N-oxide + 2 a reduced c-type cytochrome + 3 H+ => trimethylamine + 2 an oxidized c-type cytochrome + H2O | cytosol | - | (SF1913) or (SF1914) | -
1.8.1.4-RXN: transcriptional regulator, GntR family | a [lipoyl-carrier protein]-N6-[(R)-dihydrolipoyl]-L-lysine + NAD+ => a [lipoyl-carrier protein]-N6-[(R)-lipoyl]-L-lysine + NADH + H+ | cytosol | - | (SF0113) or (SF0110) | -
1.8.4.12-RXN: methionine-R-sulfoxide reductase | a protein-L-methionine-(R)-S-oxide + a reduced thioredoxin => a [protein]-L-methionine + an oxidized thioredoxin + H2O | cytosol | - | SF1445 | -
1.8.4.13-RXN: methionine-S-sulfoxide reductase | a reduced thioredoxin + L-methionine-(S)-S-oxide => L-methionine + an oxidized thioredoxin + H2O | cytosol | - | SF4268 | -
RXN-18602: O-succinylhomoserine (thiol)-lyase | O-succinyl-L-homoserine + methanethiol <=> L-methionine + succinate + H+ | cytosol | - | SF4017 | -
RXN0-6948: amino-acid N-acetyltransferase | L-methionine + acetyl-CoA => N-acetyl-L-methionine + CoA + H+ | cytosol | - | SF2829 | -
RXN-15378: fumarate reductase, iron-sulfur protein | caldariellaquinone + succinate => caldariellaquinol + fumarate | cytosol | - | (SF4312) or (SF0573) or (SF4311) | -
RXN-19490: formyl-coenzyme A transferase | formyl-CoA + succinate <=> formate + succinyl-CoA | cytosol | - | SF2441 | -
RIBONUCLEOSIDE-TRIP-REDUCT-RXN: anaerobic ribonucleoside-triphosphate reductase | formate + a ribonucleoside triphosphate + H+ => a 2'-deoxyribonucleoside 5'-triphosphate + CO2 + H2O | cytosol | - | SF4252 | -
RXN-7561: ornithine N-succinyltransferase | succinyl-CoA + L-ornithine => H+ + N2-succinyl-L-ornithine + CoA | cytosol | - | SF1479 | -
RXN-21393: fumarate reductase, iron-sulfur protein | menaquinone-9 + succinate => menaquinol-9 + fumarate | cytosol | - | (SF4312) or (SF0573) or (SF4311) | -
RXN-21392: cytochrome bd-II oxidase | 2 menaquinol-9 [cytosol] + dioxygen [extracellular] => 2 menaquinone-9 [cytosol] + 2 H2O [extracellular] | several | - | (SF0981) or (SF0980) | -
RXN-21394: fumarate reductase, iron-sulfur protein | menaquinone-9 [cytosol] + 2 H+ [extracellular] + succinate [cytosol] => menaquinol-9 [cytosol] + fumarate [cytosol] + 2 H+ [cytosol] | several | - | (SF4312) or (SF0573) or (SF4311) | -
RXN-21405: glycerol-3-phosphate dehydrogenase | menaquinone-9 + sn-glycerol 3-phosphate => menaquinol-9 + glycerone phosphate | cytosol | - | (SF2325) or (SF3448) or (SF2324) or (SF2323) | -
METHGLYSYN-RXN: methylglyoxal synthase | glycerone phosphate => methylglyoxal + phosphate | cytosol | - | SF0965 | -
RXN-19916: fructose-bisphosphate aldolase | D-sedoheptulose 1-phosphate <=> glycerone phosphate + D-erythrose | cytosol | - | (SF2910) or (SF2159) | -
RXN-21415: NADH dehydrogenase | menaquinone-9 [cytosol] + 5 H+ [cytosol] + NADH [cytosol] => 4 H+ [extracellular] + menaquinol-9 [cytosol] + NAD+ [cytosol] | several | - | SF1113 | -
RXN-9384: O-succinylhomoserine (thiol)-lyase | O-succinyl-L-homoserine + hydrogen sulfide <=> H+ + L-homocysteine + succinate | cytosol | - | SF4017 | -
RXN-21538: methionine synthase | methylcob(III)alamin-[methionine synthase] + L-homocysteine => cob(I)alamin-[methionine synthase] + L-methionine + H+ | cytosol | - | SF4085 | -
RXN-21539: methionine synthase | a 5-methyltetrahydrofolate + cob(I)alamin-[methionine synthase] + H+ => a tetrahydrofolate + methylcob(III)alamin-[methionine synthase] | cytosol | - | SF4085 | -
SUCCINATE-DEHYDROGENASE-UBIQUINONE6-RXN: fumarate reductase, iron-sulfur protein | succinate + ubiquinone-6 => ubiquinol-6 + fumarate | cytosol | - | (SF4311) or (SF0574) or (SF0573) or (SF4312) or (SF0576) | -
1.8.4.14-RXN: methionine-R-sulfoxide reductase | L-methionine-(R)-S-oxide + a reduced thioredoxin => L-methionine + an oxidized thioredoxin + H2O | cytosol | - | SF1445 | -
2.1.1.34-RXN: tRNA guanosine-2'-O-methyltransferase | S-adenosyl-L-methionine + a guanosine18 in tRNA => a 2'-O-methylguanosine18 in tRNA + S-adenosyl-L-homocysteine + H+ | cytosol | - | SF3691 | -
2.1.1.77-RXN: protein-L-isoaspartate O-methyltransferase | S-adenosyl-L-methionine + a [protein]-L-β-isoaspartate => S-adenosyl-L-homocysteine + a protein L-β-isoaspartate α-methyl ester | cytosol | - | SF2766 | -
2.7.1.156-RXN: cobinamide kinase/cobinamide phosphate guanyltransferase | a purine ribonucleoside 5'-triphosphate + adenosylcobinamide => adenosyl-cobinamide phosphate + a purine ribonucleoside 5'-diphosphate + H+ | cytosol | - | SF2061 | -
2.8.1.6-RXN: biotin synthase | 2 S-adenosyl-L-methionine + dethiobiotin + a sulfurated + 2 a reduced [2Fe-2S] ferredoxin => an unsulfurated + biotin + 2 5'-deoxyadenosine + 2 L-methionine + 2 an oxidized [2Fe-2S] ferredoxin | cytosol | - | SF0724 | -
RXN0-7192: bifunctional protein BirA | biotin + ATP + H+ => biotinyl-5'-adenylate + diphosphate | cytosol | - | SF4051 | -
RXN-22002: bifunctional protein BirA | a [biotin carboxyl-carrier protein]-L-lysine + biotinyl-5'-adenylate => a [biotin carboxyl-carrier protein]-N6-biotinyl-L-lysine + AMP + 2 H+ | cytosol | - | SF4051 | -
3.1.13.1-RXN: exoribonuclease II | RNase II degradation substrate mRNA + H2O => a nucleoside 5'-monophosphate | cytosol | - | SF1291 | -
RXN-14473: periplasmic AppA protein | a nucleoside 5'-monophosphate + H2O => a nucleoside + phosphate | cytosol | - | SF0982 | -
3.1.13.3-RXN: oligoribonuclease | a double-stranded oligonucleotide + H2O => a nucleoside 5'-monophosphate | cytosol | - | SF4319 | -
3.1.13.5-RXN: ribonuclease D | a tRNA precursor + H2O => a tRNA + a nucleoside 5'-monophosphate | cytosol | - | SF1424 | -
3.1.21.1-RXN: endonuclease I | a double stranded DNA + H2O => a 5'-phosphooligonucleotide | cytosol | - | SF2936 | -
3.1.22.4-RXN: crossover junction endodeoxyribonuclease RuvC | DNA combined with exogenous DNA to form a recombinational junction + H2O => resolution of recombinational junction formation of two intact strands | cytosol | - | (SF1873) or (SF2040 and SF1899) | -
3.1.26.11-RXN: ribonuclease Z | a tRNA precursor + H2O => mature tRNA + a single-stranded oligoribonucleotide | cytosol | - | SF2347 | -
3.1.26.12-RXN: ribonuclease E | RNase E degradation substrate mRNA + H2O => an mRNA fragment | cytosol | - | SF1088 | -
3.1.26.3-RXN: ribonuclease III | RNase III mRNA processing substrate + 2 H2O => RNase III processing product mRNA + 2 an mRNA fragment | cytosol | - | SF2629 | -
3.1.26.4-RXN: UDP-3-O-[3-hydroxymyristoyl] glucosamine N-acyltransferase | a RNA-DNA hybrid + H2O => DNA + a nucleoside 5'-monophosphate | cytosol | - | (SF0201) or (SF0173) or (SF0169) | -
3.2.1.23-RXN: beta-galactosidase, subunit alpha | a β-D-galactoside + H2O => a non galactosylated galactose acceptor + Galactose | cytosol | - | SF3116 | -
3.2.1.47-RXN: alpha-galactosidase | a globotriosylceramide + H2O => a lactosylceramide + Galactose | cytosol | - | SF4104 | -
3.2.1.52-RXN: beta-N-acetylhexosaminidase | an N-acetyl-β-D-hexosaminide + H2O => an N-acetyl-β-D-hexosamine + an alcohol | cytosol | - | SF1111 | -
3.2.2.21-RXN: DNA-3-methyladenine glycosylase 2 | an alkylated DNA + H2O => a DNA containing an apurinic/apyrimidinic site + an alkylated nucleobase | cytosol | - | SF2133 | -
3.1.21.7-RXN: endonuclease V | a DNA containing an apurinic/apyrimidinic site + H2O => a 2'-deoxyribonucleoside 5'-monophosphate + H+ | cytosol | - | SF4070 | -
4.2.99.18-RXN: nicotinate (nicotinamide) nucleotide adenylyltransferase | a DNA containing an apurinic/apyrimidinic site => a 3'-terminal unsaturated sugar + a 5'-phospho-[DNA] + H+ | cytosol | - | (SF0583) or (SF1658) or (SF0642) | -
DNA-LIGASE-NAD+-RXN: NAD(+)-dependent DNA ligase LigB | a [DNA]-3'-hydroxyl + a 5'-phospho-[DNA] + NAD+ => a deoxyribonucleic acid + AMP + β-nicotinamide D-ribonucleotide + H+ | cytosol | - | (SF3686) or (SF2466) | -
3.1.11.1-RXN: exodeoxyribonuclease I | a deoxyribonucleic acid + H2O => a deoxyribonucleic acid + a 2'-deoxyribonucleoside 5'-monophosphate | cytosol | - | SF2070 | -
RXN0-4961: DNA polymerase III, chi subunit | a deoxyribonucleic acid + H2O => a 2'-deoxyribonucleoside 5'-monophosphate | cytosol | - | (SF4403) or (SF0200) or (SF1103) or (SF0641) or (SF4230) or (SF1853) or (SF0415) or (SF0279) | -
RXN-17918: NAD(+)-dependent DNA ligase LigB | a [DNA ligase]-N6-(5'-adenylyl)-L-lysine + a 5'-phospho-[DNA] + 2 H+ => an adenosine-5'-diphospho-5'-[DNA] + a [DNA ligase]-L-lysine | cytosol | - | (SF3686) or (SF2466) | -
RXN-17919: NAD(+)-dependent DNA ligase LigB | an adenosine-5'-diphospho-5'-[DNA] + a [DNA]-3'-hydroxyl => a deoxyribonucleic acid + AMP + H+ | cytosol | - | (SF3686) or (SF2466) | -
RXN-17920: NAD(+)-dependent DNA ligase LigB | NAD+ + a [DNA ligase]-L-lysine => a [DNA ligase]-N6-(5'-adenylyl)-L-lysine + β-nicotinamide D-ribonucleotide + 2 H+ | cytosol | - | (SF3686) or (SF2466) | -
3.2.2.23-RXN: formamidopyrimidine-DNA glycosylase | a ring-opened 7-methylguanine in DNA + H2O => 2,6-diamino-4-hydroxy-5-(N-methyl)formamidopyrimidine + a 5'-phospho-[DNA] + a [DNA]-nucleotide-3'-phosphate + 4-oxo-2-pentenal + 2 H+ | cytosol | - | SF3674 | -
3.4.11.1-RXN: Xaa-Pro aminopeptidase | H2O + a peptide with an N-terminal Xaa-L-proline => H+ + a proteinogenic amino acid + a peptide with an N-terminal L-proline | cytosol | - | (SF4229) or (SF2894) | -
3.4.11.18-RXN: methionine aminopeptidase, type I | a peptide with an N-terminal L-methionine + H2O => L-methionine + a peptide | cytosol | - | SF0158 | -
3.4.11.2-RXN: aminopeptidase N | a peptide with an N-terminal L-alanine + H2O => L-alanine + a peptide | cytosol | - | SF0929 | -
RXN-20406: glutamate--cysteine ligase | L-glutamate + L-alanine + ATP => γ-L-glutamyl-D-alanine + ADP + phosphate + H+ | cytosol | - | SF2715 | -
RXN-20407: glutathione synthase | glycine + γ-L-glutamyl-D-alanine + ATP => norophthalmate + ADP + phosphate + H+ | cytosol | - | SF2938 | -
3.4.11.4-RXN: peptidase T | a tripeptide + H2O => a proteinogenic amino acid + a dipeptide | cytosol | - | SF1129 | -
3.4.11.9-RXN: Xaa-Pro aminopeptidase | a peptide with an N-terminal Xaa-L-proline + H2O => a proteinogenic amino acid + a peptide with an N-terminal L-proline + H+ | cytosol | - | SF2894 | -
3.4.13.21-RXN: dipeptidase E | a dipetide with an N-terminal L-aspartate + H2O => L-aspartate + a proteinogenic amino acid | cytosol | - | SF4087 | -
3.4.13.9-RXN: Xaa-Pro dipeptidase | a dipeptide with a C-terminal L-proline + H2O => a proteinogenic amino acid + L-proline | cytosol | - | SF3923 | -
3.4.15.5-RXN: peptidyl-dipeptidase Dcp | a peptidyl-dipeptidase Dcp substrate + H2O => a peptide + a dipeptide | cytosol | - | SF1557 | -
3.4.17.13-RXN: muramoyltetrapeptide carboxypeptidase | N-acetyl-D-glucosaminyl-N-acetylmuramoyl-L-alanyl-D-glutamyl-6-carboxy-L-lysyl-D-alanine + H2O => N-acetyl-D-glucosaminyl-N-acetylmuramoyl-L-alanyl-D-glutamyl-6-carboxy-L-lysine + D-alanine | cytosol | - | SF1182 | -
RXN-19249: D-alanyl-D-alanine carboxypeptidase/D-alanyl-D-alanine-endopeptidase | Nα,Nε-diacetyl-lysyl-D-alanyl-D-alanine + H2O <=> Nα,Nε-diacetyl-lysyl-D-alanine + D-alanine | cytosol | - | (SF0789) or (SF3222) | -
RXN-19253: D-alanyl-D-alanine carboxypeptidase/D-alanyl-D-alanine-endopeptidase | L-alanyl-γ-D-glutamyl-L-lysyl-D-alanyl-D-alanine + H2O <=> L-alanyl-γ-D-glutamyl-L-lysyl-D-alanine + D-alanine | cytosol | - | (SF0789) or (SF3222) | -
RXN-19256: D-alanyl-D-alanine carboxypeptidase/D-alanyl-D-alanine-endopeptidase | N-acetyl-muramoyl-(L-alanyl-γ-D-glutamyl-L-lysyl-D-alanyl-D-alanine) + H2O <=> N-acetyl-muramoyl-(L-alanyl-γ-D-glutamyl-L-lysyl-D-alanine) + D-alanine | cytosol | - | (SF0789) or (SF3222) | -
3.4.17.8-RXN: D-alanyl-D-alanine carboxypeptidase/D-alanyl-D-alanine-endopeptidase | UDP-N-acetyl-α-D-muramoyl-L-alanyl-γ-D-glutamyl-meso-2,6-diaminopimeloyl-D-alanyl-D-alanine + H2O => UDP-N-acetylmuramoyl-L-alanyl-γ-D-glutamyl-meso-2,6-diaminopimeloyl-D-alanine + D-alanine | cytosol | - | (SF0789) or (SF3222) | -
3.4.19.5-RXN: beta-aspartyl peptidase | a [peptide] with N-terminal β aspartate + H2O => L-aspartate + a peptide | cytosol | - | SF4190 | -
3.4.21.83-RXN: oligopeptidase B | an oligopeptide + H2O => 2 a peptide | cytosol | - | SF1856 | -
3.4.21.88-RXN: LexA repressor | H2O + repressor LexA => cleaved repressor LexA | cytosol | - | SF4162 | -
3.4.21.89-RXN: signal peptidase I | a peptide with a leader sequence + H2O => a peptide + a leader sequence | cytosol | - | SF2630 | -
3.4.23.43-RXN: type 4 prepilin peptidase | a type IV prepilin + H2O => a [protein] C-terminal glycine + an N-terminal L-phenylalanyl-[type IV prepilin] | cytosol | - | SF3354 | -
3.4.24.57-RXN: O-sialoglycoprotein endopeptidase | a O-sialoglycoprotein + H2O => 2 a peptide + 2 H+ | cytosol | - | SF3105 | -
3.4.24.70-RXN: oligopeptidase A | H2O + an oligopeptide => 2 a peptide | cytosol | - | SF3529 | -
3.5.1.27-RXN: peptide deformylase | H2O + an N-formyl-L-methionylaminoacyl-tRNA => a L-methionylaminoacyl-tRNA + formate + H+ | cytosol | - | SF3318 | -
3.5.1.88-RXN: peptide deformylase | a [protein] N-terminal-formyl-L-methionine + H2O => an N-terminal L-methionyl-[protein] + formate | cytosol | - | SF3318 | -
3.6.1.41-RXN: bis(5'-nucleosyl)-tetraphosphatase (symmetrical) | H2O + P1,P4-bis(5'-adenosyl) tetraphosphate => 2 H+ + 2 ADP | cytosol | - | SF0046 | -
3.6.3.28-RXN: phosphonate ABC transporter, ATP-binding protein | ATP [cytosol] + phosphonate [extracellular] + H2O [cytosol] => ADP [cytosol] + phosphonate [cytosol] + phosphate [cytosol] + H+ [cytosol] | several | - | SF4117 | -
3.6.3.3-RXN: cadmium-translocating P-type ATPase | Cd2+ [cytosol] + ATP [cytosol] + H2O [cytosol] => Cd2+ [extracellular] + ADP [cytosol] + phosphate [cytosol] + H+ [cytosol] | several | - | SF3487 | -
3.6.3.31-RXN: spermidine/putrescine ABC transporter, ATP-binding protein | a polyamine [extracellular] + H2O [cytosol] + ATP [cytosol] => a polyamine [cytosol] + phosphate [cytosol] + ADP [cytosol] + H+ [cytosol] | several | - | SF1128 | -
3.6.3.33-RXN: vitamin B12 import ATP-binding protein BtuD | a Coα-[α-(5,6-dimethylbenzimidazolyl)]-cobamide [extracellular] + H2O [cytosol] + ATP [cytosol] => a Coα-[α-(5,6-dimethylbenzimidazolyl)]-cobamide [cytosol] + phosphate [cytosol] + ADP [cytosol] | several | - | SF1522 | -
3.6.3.44-RXN: multidrug resistance, ATP-binding protein mdlA | ATP [cytosol] + a xenobiotic [cytosol] + H2O [cytosol] => ADP [cytosol] + phosphate [cytosol] + a xenobiotic [extracellular] | several | - | (SF0394) or (SF0393) | -
5.3.4.1-RXN: thiol:disulfide interchange protein DsbG | a protein with incorrect disulfide bonds => a protein with correct disulfide bonds | cytosol | - | SF0523 | -
5.99.1.3-RXN: DNA topoisomerase I | a double stranded DNA + ATP => a negatively supercoiled DNA + ADP + phosphate | cytosol | - | (SF1460) or (SF3765) or (SF1276) or (SF2311) | -
5.99.1.2-RXN: DNA topoisomerase III | a negatively supercoiled DNA => a relaxed DNA | cytosol | - | (SF1460) or (SF3063) or (SF1276) or (SF3070) | -
6-PHOSPHO-BETA-GLUCOSIDASE-RXN: putative 6-phospho-beta-glucosidase BglA | D-cellobiose 6'-phosphate + H2O => D-glucopyranose 6-phosphate + D-glucopyranose | cytosol | - | (SF2887) or (SF1494) | -
RXN-16998: phosphoglucomutase, alpha-D-glucose phosphate-specific | α-glucose 1,6-bisphosphate + a phosphoglucomutase <=> D-glucopyranose 6-phosphate + a phosphorylated phosphoglucomutase | cytosol | - | SF0605 | -
RXN-16997: phosphoglucomutase, alpha-D-glucose phosphate-specific | a phosphorylated phosphoglucomutase + α-D-glucopyranose 1-phosphate <=> α-glucose 1,6-bisphosphate + a phosphoglucomutase | cytosol | - | SF0605 | -
RXN-14260: 4-alpha-glucanotransferase | D-glucopyranose + maltopentaose <=> maltotetraose + maltose | cytosol | - | SF3439 | -
RXN-14261: 4-alpha-glucanotransferase | maltohexaose + D-glucopyranose <=> maltopentaose + maltose | cytosol | - | SF3439 | -
RXN-14281: maltodextrin glucosidase | maltopentaose + H2O => maltotetraose + D-glucopyranose | cytosol | - | SF0340 | -
ABC-10-RXN: ferric enterobactin ABC transporter, ATP-binding protein FepC | ATP [cytosol] + iron(III)-enterobactin complex [extracellular] + H2O [cytosol] => ADP [cytosol] + phosphate [cytosol] + iron(III)-enterobactin complex [cytosol] + H+ [cytosol] | several | - | SF0502 | -
ABC-16-RXN: maltose/maltodextrin ABC transporter, ATP-binding protein MalK | maltose [extracellular] + ATP [cytosol] + H2O [cytosol] => maltose [cytosol] + ADP [cytosol] + phosphate [cytosol] + H+ [cytosol] | several | - | SF4170 | -
ABC-2-RXN: galactose ABC transporter, ATP-binding protein | H2O [cytosol] + ATP [cytosol] + L-arabinose [extracellular] => phosphate [cytosol] + ADP [cytosol] + H+ [cytosol] + L-arabinose [cytosol] | several | - | (SF1945) or (SF2234) or (SF1946) | -
ABC-20-RXN: nickel ABC transporter, periplasmic nickel-binding protein NikA | Ni2+ [extracellular] + ATP [cytosol] + H2O [cytosol] => Ni2+ [cytosol] + ADP [cytosol] + phosphate [cytosol] + H+ [cytosol] | several | - | (SF3495) or (SF3496) or (SF3498) or (SF3497) or (SF3494) | -
ABC-23-RXN: phosphonate ABC transporter, ATP-binding protein | ATP [cytosol] + H2O [cytosol] + an alkylphosphonate [extracellular] => ADP [cytosol] + phosphate [cytosol] + an alkylphosphonate [cytosol] + H+ [cytosol] | several | - | SF4117 | -
ABC-24-RXN: spermidine/putrescine ABC transporter, ATP-binding protein | ATP [cytosol] + spermidine [extracellular] + H2O [cytosol] => ADP [cytosol] + phosphate [cytosol] + spermidine [cytosol] + H+ [cytosol] | several | - | SF1128 | -
GSPAMID-RXN: glutathionylspermidine amidase/glutathionylspermidine synthase | glutathionylspermidine + H2O <=> glutathione + spermidine | cytosol | - | SF3035 | -
PRODISULFREDUCT-RXN: glutaredoxin | 2 glutathione + a protein with a disulfide bond => glutathione disulfide + a protein with reduced L-cysteine residues | cytosol | - | (SF0802) or (SF3649) | -
DISULFOXRED-RXN: chaperone protein DnaJ | a protein with reduced L-cysteine residues + a [disulfide-bond carrier protein] carrying a disulfide bond => a [disulfide-bond carrier protein] with reduced L-cysteine residues + a protein with a disulfide bond | cytosol | - | SF0015 | -
1.6.4.4-RXN: thiol:disulfide interchange protein DsbD | a protein with a disulfide bond + NAD(P)H + H+ => a protein with reduced L-cysteine residues + NAD(P)+ | cytosol | - | SF4290 | -
3-DEHYDRO-L-GULONATE-2-DEHYDROGENASE-RXN: 3-dehydro-L-gulonate 2-dehydrogenase | 3-dehydro-L-gulonate + NAD(P)+ <=> 2,3-didehydro-L-gulonate + NAD(P)H + H+ | cytosol | - | SF3619 | -
R621-RXN: flavohemoprotein | 2 dioxygen + 2 nitric oxide + NAD(P)H => 2 nitrate + NAD(P)+ + H+ | cytosol | - | SF2599 | -
RXN66-546: pyrroline-5-carboxylate reductase | NAD(P)H + (3R,5S)-3-hydroxy-1-pyrroline-5-carboxylate + 2 H+ => trans-4-hydroxy-L-proline + NAD(P)+ | cytosol | - | SF0322 | -
RXN-18092: gamma-glutamyltransferase | glutathione + glycyl-glycine => γ-L-glutamyl-glycylglycine + L-cysteinylglycine | cytosol | - | SF3464 | -
RXN-21025: arsenate reductase | thiarsahydroxy-[arsenate reductase] + glutathione + H+ => S-glutathionyl-thiarsahydroxy-[arsenate reductase] + H2O | cytosol | - | (SF3536) or (SF2539) | -
RXN-21026: arsenate reductase | S-glutathionyl-thiarsahydroxy-[arsenate reductase] + a glutaredoxin dithiol => S-arsorososulfanethiol-[arsenate reductase] + a [glutaredoxin]-glutathione disulfide + H2O | cytosol | - | (SF3536) or (SF2539) | -
RXN-21027: arsenate reductase | S-arsorososulfanethiol-[arsenate reductase] + 2 H2O => an [arsenate reductase]-L-cysteine + arsenite + H+ | cytosol | - | (SF3536) or (SF2539) | -
RXN-21024: arsenate reductase | an [arsenate reductase]-L-cysteine + arsenate + H+ => thiarsahydroxy-[arsenate reductase] + H2O | cytosol | - | (SF3536) or (SF2539) | -
ABC-25-RXN: putrescine ABC transporter, ATP-binding protein | ATP [cytosol] + putrescine [extracellular] + H2O [cytosol] => ADP [cytosol] + phosphate [cytosol] + putrescine [cytosol] + H+ [cytosol] | several | - | (SF0809) or (SF1128) | -
ABC-27-RXN: phosphate ABC transporter, ATP-binding protein | ATP [cytosol] + phosphate [extracellular] + H2O [cytosol] => ADP [cytosol] + 2 phosphate [cytosol] + H+ [cytosol] | several | - | SF3730 | -
ABC-32-RXN: thiamine ABC transporter, ATP-binding protein | ATP [cytosol] + thiamine [extracellular] + H2O [cytosol] => ADP [cytosol] + phosphate [cytosol] + thiamine [cytosol] + H+ [cytosol] | several | - | SF0061 | -
ABC-33-RXN: xylose ABC transporter | ATP [cytosol] + H2O [cytosol] + D-xylose [extracellular] => ADP [cytosol] + phosphate [cytosol] + H+ [cytosol] + D-xylose [cytosol] | several | - | (SF1945) or (SF2234) or (SF1946) | -
ABC-42-RXN: galactose ABC transporter, ATP-binding protein | D-allose [extracellular] + ATP [cytosol] + H2O [cytosol] => D-allose [cytosol] + ADP [cytosol] + phosphate [cytosol] + H+ [cytosol] | several | - | (SF1945) or (SF2234) or (SF1946) | -
ABC-5-RXN: vitamin B12 import ATP-binding protein BtuD | ATP [cytosol] + cob(I)alamin [extracellular] + H2O [cytosol] => ADP [cytosol] + phosphate [cytosol] + cob(I)alamin [cytosol] + H+ [cytosol] | several | - | SF1522 | -
ABC-64-RXN: taurine ABC transporter, ATP-binding protein | taurine [extracellular] + ATP [cytosol] + H2O [cytosol] => taurine [cytosol] + ADP [cytosol] + phosphate [cytosol] + H+ [cytosol] | several | - | SF0252 | -
ACYL-COA-HYDROLASE-RXN: acyl-CoA thioesterase II | an acyl-CoA + H2O => CoA + a carboxylate + H+ | cytosol | - | (SF0397) or (SF1256) or (SF0561) | -
ADENYLATECYC-RXN: adenylate cyclase | ATP => cyclic-AMP + diphosphate | cytosol | - | (SF3095) or (SF3878) | -
ADPSUGPPHOSPHAT-RXN: ADP compounds hydrolase NudE | an ADP-sugar + H2O => AMP + an α-D-aldose 1-phosphate + 2 H+ | cytosol | - | SF3415 | -
ALKAPHOSPHA-RXN: alkaline phosphatase isozyme conversion peptidase | a phosphate monoester + H2O => an alcohol + phosphate | cytosol | - | (SF2776) or (SF0230) | -
ALLOPHANATE-HYDROLASE-RXN: allophanate hydrolase | urea-1-carboxylate + H2O + 3 H+ => 2 ammonium + 2 CO2 | cytosol | - | SF0586 | -
AMINOCYL-TRNA-HYDROLASE-RXN: peptidyl-tRNA hydrolase | H2O + an N-modified aminoacyl-[tRNA] => an N-modified amino acid + H+ + an uncharged tRNA | cytosol | - | (SF0284) or (SF1207) or (SF0182) | -
ARYLSULFAT-RXN: sulfatase | an aryl sulfate + H2O => a phenol + sulfate + H+ | cytosol | - | (SF4109) or (SF3580) or (SF1726) or (SF4032) | -
BETA-LACTAMASE-RXN: beta-lactamase precursor | H2O + a β-lactam => a substituted β-amino acid + H+ | cytosol | - | SF4308 | -
CARBODEHYDRAT-RXN: carbonic anhydrase | carbonic acid <=> H2O + CO2 | cytosol | - | SF0123 | -
CARBOXY-OXOHEPT-ENEDIOATE-DECARBOXY-RXN: 4-hydroxyphenylacetate degradation bifunctional isomerase/decarboxylase | H+ + (3E,5R)-5-carboxy-2-oxohept-3-enedioate <=> (2Z,4Z)-2-hydroxyhepta-2,4-dienedioate + CO2 | cytosol | - | SF4384 | -
RXN1K-87: 4-hydroxyphenylacetate degradation bifunctional isomerase/decarboxylase | (2Z,4Z)-2-hydroxyhepta-2,4-dienedioate => (4Z)-2-oxohept-4-enedioate | cytosol | - | SF4384 | -
CDPDIGLYPYPHOSPHA-RXN: CDP-diacylglycerol pyrophosphatase | a CDP-diacylglycerol + H2O => a 1,2-diacyl-sn-glycerol 3-phosphate + CMP + 2 H+ | cytosol | - | (SF3996) or (SF4057) | -
CITLY-RXN: citrate lyase, alpha subunit | citrate => oxaloacetate + acetate | cytosol | - | (SF0534) or (SF0532) or (SF0533) | -
2.8.3.10-RXN: citrate lyase, alpha subunit | acetyl-CoA + citrate <=> acetate + (3S)-citryl-CoA | cytosol | - | SF0532 | -
CYCPHOSDIESTER-RXN: 2',3'-cyclic-nucleotide 2'-phosphodiesterase | H2O + a ribonucleoside 2',3'-cyclic phosphate => a ribonucleoside 3'-phosphate + H+ | cytosol | - | SF4273 | -
CYTIDINEKIN-RXN: uridine kinase | cytidine + GTP => H+ + CMP + GDP | cytosol | - | SF2130 | -
DCYSDESULF-RXN: D-cysteine desulfhydrase | H2O + D-cysteine => ammonium + pyruvate + hydrogen sulfide | cytosol | - | SF1962 | -
PYFLAVOXRE-RXN: pyruvate-flavodoxin oxidoreductase | pyruvate + CoA + an oxidized flavodoxin + H+ <=> acetyl-CoA + CO2 + a reduced flavodoxin | cytosol | - | SF1822 | -
2.3.1.128-RXN: ribosomal-protein-alanine acetyltransferase | an N-terminal L-alanyl-[S18 protein of 30S ribosome] + acetyl-CoA => an N-terminal N-acetyl-L-alanyl-[S18 protein of 30S ribosome] + CoA + H+ | cytosol | - | (SF4404) or (SF1072) | -
DIHYDLIPACETRANS-RXN: dihydrolipoyllysine-residue acetyltransferase | acetyl-CoA + dihydrolipoamide => CoA + S-acetyldihydrolipoamide | cytosol | - | SF0112 | -
RXN-18434: ribosomal-protein-alanine acetyltransferase | an N-terminal L-alanyl-[S5 protein of 30S ribosome] + acetyl-CoA => an N-terminal N-acetyl-L-alanyl-[S5 protein of 30S ribosome] + CoA + H+ | cytosol | - | (SF4404) or (SF1072) | -
RXN-20154: acetyl-CoA acetyltransferase | acetyl-CoA + a [protein]-L-cysteine <=> a [protein] S-acetyl-L-cysteine + CoA | cytosol | - | (SF2854) or (SF3921) or (SF2420) | -
RXN-20155: acetyl-CoA acetyltransferase | a [protein] S-acetyl-L-cysteine + acetyl-CoA <=> acetoacetyl-CoA + a [protein]-L-cysteine | cytosol | - | (SF3921) or (SF2854) or (SF2420) | -
2.1.1.63-RXN: methylated-DNA-[protein]-cysteine S-methyltransferase | an O6-methylguanine in DNA + a [protein]-L-cysteine => a guanine in DNA + a [protein]-S-methyl-L-cysteine | cytosol | - | (SF0400) or (SF1835) or (SF0248) or (SF2297) | -
RXN-17823: methylated-DNA-[protein]-cysteine S-methyltransferase | a DNA methyl phosphotriester + a [protein]-L-cysteine => a deoxyribonucleic acid + a [protein]-S-methyl-L-cysteine + H+ | cytosol | - | (SF0400) or (SF1835) | -
RXN-17824: methylated-DNA-[protein]-cysteine S-methyltransferase | an O4-methylthymine in DNA + a [protein]-L-cysteine => a thymine in DNA + a [protein]-S-methyl-L-cysteine | cytosol | - | (SF0400) or (SF1835) or (SF0248) or (SF2297) | -
RNTRACTIV-RXN: anaerobic ribonucleoside-triphosphate reductase activating enzyme | S-adenosyl-L-methionine + an inactive ribonucleoside triphosphate reductase + a reduced flavodoxin => an active ribonucleoside triphosphate reductase + 5'-deoxyadenosine + L-methionine + a flavodoxin semiquinone + H+ | cytosol | - | SF4253 | -
RXN-21798: protein fixA | 2 NADH + an electron-transfer quinone + 2 a flavodoxin semiquinone + 2 H+ => 2 NAD+ + an electron-transfer quinol + 2 a reduced flavodoxin | cytosol | - | (SF0040) or (SF0038) | -
RXN-20992: cytochrome bd-II oxidase | 2 an electron-transfer quinol [cytosol] + 4 H+ [cytosol] + dioxygen [cytosol] => 2 an electron-transfer quinone [cytosol] + 4 H+ [extracellular] + 2 H2O [cytosol] | several | - | (SF0981) or (SF0980) | -
TDCEACT-RXN: anaerobic ribonucleoside-triphosphate reductase activating protein | a [formate C acetyltransferase]-glycine + S-adenosyl-L-methionine + a reduced flavodoxin => a [formate C acetyltransferase]-glycin -2-yl radical + 5'-deoxyadenosine + L-methionine + a flavodoxin semiquinone + H+ | cytosol | - | (SF4253) or (SF0897) | -
RXN-12074: L-serine ammonia-lyase | (R)-4-hydroxy-4-methyl-2-oxoglutarate <=> 2 pyruvate | cytosol | - | SF3152 | -
RXN-12583: pyruvate:thiamin diphosphate acetaldehydetransferase (decarboxylating) | H+ + pyruvate + thiamine diphosphate => CO2 + 2-(α-hydroxyethyl)thiamine diphosphate | cytosol | - | (SF0111) or (SF0826) | -
RXN-12508: 2-(α-hydroxyethyl)-TPP:[dihydrolipoyllysine-residue acetyltransferase]-lipoyllysine acetyltransferase | 2-(α-hydroxyethyl)thiamine diphosphate + a [pyruvate dehydrogenase E2 protein] N6-lipoyl-L-lysine => a [pyruvate dehydrogenase E2 protein] N6-S-acetyldihydrolipoyl-L-lysine + thiamine diphosphate | cytosol | - | (SF0111) or (SF0826) | -
DIENOYLCOAREDUCT-RXN: 2,4-dienoyl-CoA reductase | (2E,4Z)-deca-2,4-dienoyl-CoA + NADPH + H+ => (2E)-dec-2-enoyl-CoA + NADP+ | cytosol | - | SF3121 | -
DSERDEAM-RXN: D-serine ammonia-lyase | D-serine => pyruvate + ammonium | cytosol | - | SF2433 | -
GAMMA-GLUTAMYLTRANSFERASE-RXN: gamma-glutamyltransferase | an amino acid + a 5-L-glutamyl-[peptide] => an α-(5-L-glutamyl)-amino acid + a peptide + 2 H+ | cytosol | - | SF3464 | -
GSADENYLATION-RXN: glutamate-ammonia ligase adenylyltransferase | ATP + a [glutamine-synthetase]-L-tyrosine => a [glutamine synthetase]-O4-(5'-adenylyl)-L-tyrosine + diphosphate | cytosol | - | SF3094 | -